One subsystem of Path2Models BMID000000142269, a genome-scale metabolic model of Serratia marcescens WW4: 10 reactions and 16 genes.
The model assigns no subsystems; reactions are grouped by the KEGG pathway of their KEGG reaction, so a group may be only a fragment of its pathway. Arrows are two-way because the pipeline did not curate directions.

- H2O + crotonoyl-CoA(4-) <=> (S)-3-hydroxybutanoyl-CoA(4-) in the intracellular. (S)-3-Hydroxybutanoyl-CoA hydro-lyase (EC 4.2.1.-, 4.2.1.116, 4.2.1.17, 4.2.1.55), encoded by SMWW4_v1c02630 or SMWW4_v1c17750 or SMWW4_v1c30990 or SMWW4_v1c34850.
- H(+) + NADH(2-) + acetoacetyl-CoA(4-) <=> (S)-3-hydroxybutanoyl-CoA(4-) + NAD(+) in the intracellular. (S)-3-Hydroxybutanoyl-CoA:NAD+ oxidoreductase (EC 1.1.1.157, 1.1.1.211, 1.1.1.35), encoded by SMWW4_v1c02630 or SMWW4_v1c34850 or SMWW4_v1c05330 or SMWW4_v1c17790 or SMWW4_v1c31010.
- CoA + 2-oxoadipate(2-) + NAD(+) <=> NADH(2-) + CO(2) + glutaryl-CoA(5-) in the intracellular. 2-oxoadipate dehydrogenase complex (EC 1.2.1.52, 1.2.4.2, 1.8.1.4, 2.3.1.61), encoded by SMWW4_v1c12310.
- H(+) + 3-(indol-3-yl)pyruvate <=> CO(2) + indole-3-acetaldehyde in the intracellular. 3-(indol-3-yl)pyruvate carboxy-lyase [(2-indol-3-yl)acetaldehyde-forming] (EC 4.1.1.43, 4.1.1.74), encoded by SMWW4_v1c09470 or SMWW4_v1c35330.
- 2 H(+) + cis,cis-2-amino-3-(3-oxoprop-1-enyl)but-2-enedioate <=> CO(2) + 2-aminomuconic 6-semialdehyde in the intracellular. 2-Amino-3-carboxymuconate semialdehyde carboxy-lyase (EC 4.1.1.45), encoded by SMWW4_v1c26930.
- CoA + acetoacetyl-CoA(4-) <=> 2 acetyl-CoA(4-) in the intracellular. Acetyl-CoA:acetyl-CoA C-acetyltransferase (EC 2.3.1.16, 2.3.1.9), encoded by SMWW4_v1c05320.
- 2 H(+) + 2 hydrogen peroxide + 2 superoxide + Cinnavalininate <=> 2 3-hydroxyanthranilate + 4 dioxygen in the intracellular. R02670 (EC 1.11.1.21, 1.11.1.6), encoded by SMWW4_v1c33880 or SMWW4_v1c32380.
- dioxygen + L-tryptophan zwitterion <=> N-formyl-L-kynurenine zwitterion in the intracellular. L-tryptophan:oxygen 2,3-oxidoreductase (decyclizing) (EC 1.13.11.11, 1.13.11.52), encoded by SMWW4_v1c30330.
- H(+) + melatonin + S-adenosyl-L-homocysteine <=> S-adenosyl-L-methionine + N-acetylserotonin in the intracellular. S-Adenosyl-L-homocysteine:N-acetylserotonin O-methyltransferase (EC 2.1.1.4), encoded by SMWW4_v1c13510.
- H(+) + S-adenosyl-L-homocysteine + 5-Methoxyindoleacetate <=> S-adenosyl-L-methionine + (5-hydroxyindol-3-yl)acetate in the intracellular. S-Adenosyl-L-methionine:N-acetylserotonin O-methyltransferase (EC 2.1.1.4), encoded by SMWW4_v1c13510.

Subsystem: Tryptophan metabolism